Lactobacillus salivarius strain AH4331 (Tjmoutinho/Lactobacillus): Glyoxylate and dicarboxylate metabolism
Organism: Ligilactobacillus salivarius
5 reactions and 4 genes.
The model file names no subsystems; reactions are grouped by the subsystem or pathway that their identifiers have in BiGG, VMH, KEGG or MetaCyc, so a group may be only a fragment of its pathway.

reaction | equation | compartment | EC | gene rule | PMID
rxn01280_c: (R)-Glycerate:NAD+ oxidoreductase | NAD + Glycerate <-> NADH + H+ + Tartronate semialdehyde | cytosol | 1.1.1.60 | 1624__SBML_DOTCSBML_DOT__peg_._14 or 1624__SBML_DOTCSBML_DOT__peg_._14 | -
rxn01281_c: (R)-Glycerate:NADP+ oxidoreductase | NADP + Glycerate <-> NADPH + H+ + Tartronate semialdehyde | cytosol | 1.1.1.60 | 1624__SBML_DOTCSBML_DOT__peg_._14 or 1624__SBML_DOTCSBML_DOT__peg_._14 | -
rxn00908_c: glycine synthase | NAD + Glycine + Tetrahydrofolate <-> NADH + CO2 + NH3 + 5-10-Methylenetetrahydrofolate | cytosol | 1.4.4.2, 1.8.1.4, 2.1.2.10 | 1624__SBML_DOTCSBML_DOT__peg_._703 | -
rxn00980_c: 2-Phosphoglycolate phosphohydrolase | H2O + 2-Phosphoglycolate -> Phosphate + Glycolate | cytosol | 3.1.3.18 | 1624__SBML_DOTCSBML_DOT__peg_._1579 | -
rxn01014_c: hydroxypyruvate carboxy-lyase (glycolaldehyde-forming) | H+ + Hydroxypyruvate <-> CO2 + Glycolaldehyde | cytosol | 4.1.1.40 | 1624__SBML_DOTCSBML_DOT__peg_._75 | -

Genes: 1624__SBML_DOTCSBML_DOT__peg_._14, 1624__SBML_DOTCSBML_DOT__peg_._703, 1624__SBML_DOTCSBML_DOT__peg_._1579, 1624__SBML_DOTCSBML_DOT__peg_._75